Urea cycle in Campylobacter jejuni subsp jejuni 2008 1025
Subsystem of AGORA2 Campylobacter jejuni subsp jejuni 2008 1025, a genome-scale metabolic model of Campylobacter jejuni subsp jejuni 2008 1025, version 2.01. It holds 8 reactions and 8 genes.

- Acetyl-CoA + L-glutamate => N-acetyl-L-glutamate(2-) + CoA + H+ in the cytosol. N-acetylglutamate synthase (EC 2.3.1.1), encoded by 889250.3.1354.peg.
- N(2)-acetyl-L-ornithine + H2O <=> Acetate + Ornithine in the cytosol. Acetylornithine deacetylase, reversible (EC 3.5.1.14, 3.5.1.16), encoded by 889250.3.1352_8.peg.
- L-arginine + Glycine <=> guanidinoacetic acid + Ornithine in the cytosol. Glycine Amidinotransferase, Cytosolic (EC 2.1.4.1), encoded by CJE145_RS07610 or WP_002874134.1.
- Carbamoyl phosphate + Ornithine <=> L-citrulline + H+ + phosphate in the cytosol. ornithine carbamoyltransferase (EC 2.1.3.3), encoded by 889250.3.525_21.peg.
- H+ + Ornithine => CO2 + Putrescine in the cytosol. Ornithine Decarboxylase (EC 4.1.1.17), encoded by WP_002858733.1 or CJE145_RS07770.
- S-Adenosylmethioninamine + Putrescine => 5-Methylthioadenosine + H+ + Spermidine in the cytosol. Spermidine Synthase (EC 2.5.1.16), no gene assigned.
- 2-acetamido-5-oxopentanoate + NADP+ + phosphate <=> N-acetyl-L-gamma-glutamyl phosphate(3-) + H+ + NADPH in the cytosol. N-acetyl-g-glutamyl-phosphate reductase (EC 1.2.1.38), encoded by 889250.3.1353_5.peg.
- L-Glutamate 5-semialdehyde => 1-Pyrroline-5-carboxylate + H2O + H+ in the cytosol. L-Glutamate 5-Semialdehyde Dehydratase (Spontaneous), no gene assigned.